Rickettsia_prowazekii_str._Madrid_E_SEED_model (yw595/SEED): Terpenoid backbone biosynthesis
Organism: Rickettsia prowazekii str. Madrid E
5 reactions and 2 genes.
The model file names no subsystems; reactions are grouped by the subsystem or pathway that their identifiers have in BiGG, VMH, KEGG or MetaCyc, so a group may be only a fragment of its pathway.

1. (R)-Mevalonate:NADP+ oxidoreductase (CoA acylating) (rxn01501), EC 1.1.1.34
   2 NADPH + 2 H+ + HMG-CoA -> 2 NADP + CoA + Mevalonic acid  (cytosol)
   Genes: GAPFILLING

2. ATP:(R)-mevalonate 5-phosphotransferase (rxn01607), EC 2.7.1.36
   ATP + Mevalonic acid <-> ADP + 5-phosphomevalonate  (cytosol)
   Genes: GAPFILLING

3. ATP:(R)-5-phosphomevalonate phosphotransferase (rxn02322), EC 2.7.4.2
   ATP + 5-phosphomevalonate <-> ADP + 5-diphosphomevalonate  (cytosol)
   Genes: GAPFILLING

4. ATP:(R)-5-diphosphomevalonate carboxy-lyase (dehydrating) (rxn00829), EC 4.1.1.33
   ATP + 5-diphosphomevalonate -> ADP + Phosphate + CO2 + Isopentenyldiphosphate  (cytosol)
   Genes: GAPFILLING

5. trans,trans-Farnesyl-diphosphate:isopentenyl-diphosphate (rxn01486), EC 2.5.1.29
   Isopentenyldiphosphate + Farnesyldiphosphate -> PPi + Geranylgeranyl diphosphate  (cytosol)
   Genes: peg.462

Genes: peg.462, GAPFILLING